Pathway: Metabolic pathways - Lentilactobacillus hilgardii (part 1 of 5)
KEGG pathway lhil01100
Organism: Lentilactobacillus hilgardii (Prokaryotes > Bacteria > Bacilli > Lentilactobacillus)
The steps and any description are KEGG's general ones. This genome's genes are matched to them by orthology.
Class: Pathway map

Fatty acid biosynthesis, elongation (module M00083, complete in this genome)
(1) Acetyl-[acyl-carrier protein] + Malonyl-[acyl-carrier protein] <=> Acetoacetyl-[acp]. Acetyl-[acyl-carrier protein] + Malonyl-[acyl-carrier protein] <=> Acetoacetyl-[acp] + CO2 + Acyl-carrier protein (R04355, EC 2.3.1.179). Catalysed by 3-oxoacyl-[acyl-carrier-protein] synthase II: fabF (G8J22_01956).
(2) Acetoacetyl-[acp] <=> (3R)-3-Hydroxybutanoyl-[acyl-carrier protein]. (3R)-3-Hydroxybutanoyl-[acyl-carrier protein] + NADP+ <=> Acetoacetyl-[acp] + NADPH + H+ (R04533, EC 1.1.1.100). Catalysed by 3-oxoacyl-[acyl-carrier protein] reductase: fabG (G8J22_01957).
(3) (3R)-3-Hydroxybutanoyl-[acyl-carrier protein] <=> But-2-enoyl-[acyl-carrier protein]. (3R)-3-Hydroxybutanoyl-[acyl-carrier protein] <=> But-2-enoyl-[acyl-carrier protein] + H2O (R04428, EC 4.2.1.59). Catalysed by 3-hydroxyacyl-[acyl-carrier-protein] dehydratase: fabZ_1 (G8J22_01954), fabZ_2 (G8J22_01962).
(4) But-2-enoyl-[acyl-carrier protein] <=> Butyryl-[acp]. Butyryl-[acp] + NAD+ <=> But-2-enoyl-[acyl-carrier protein] + NADH + H+ (R04429, EC 1.3.1.9). Catalysed by enoyl-[acyl-carrier protein] reductase I: fabI (G8J22_01950). Alternatively: Butyryl-[acp] + NADP+ <=> But-2-enoyl-[acyl-carrier protein] + NADPH + H+ (R04430, EC 1.3.1.10). Catalysed by enoyl-[acyl-carrier protein] reductase I: fabI.
(5) Butyryl-[acp] + Malonyl-[acyl-carrier protein] <=> 3-Oxohexanoyl-[acp]. Butyryl-[acp] + Malonyl-[acyl-carrier protein] <=> 3-Oxohexanoyl-[acp] + CO2 + Acyl-carrier protein (R04952, EC 2.3.1.179). Catalysed by 3-oxoacyl-[acyl-carrier-protein] synthase II: fabF.
(6) 3-Oxohexanoyl-[acp] <=> (3R)-3-Hydroxyhexanoyl-[acyl-carrier protein]. (3R)-3-Hydroxyhexanoyl-[acyl-carrier protein] + NADP+ <=> 3-Oxohexanoyl-[acp] + NADPH + H+ (R04953, EC 1.1.1.100). Catalysed by 3-oxoacyl-[acyl-carrier protein] reductase: fabG.
(7) (3R)-3-Hydroxyhexanoyl-[acyl-carrier protein] <=> trans-Hex-2-enoyl-[acp]. (3R)-3-Hydroxyhexanoyl-[acyl-carrier protein] <=> trans-Hex-2-enoyl-[acp] + H2O (R04954, EC 4.2.1.59). Catalysed by 3-hydroxyacyl-[acyl-carrier-protein] dehydratase: fabZ_1, fabZ_2.
(8) trans-Hex-2-enoyl-[acp] <=> Hexanoyl-[acp]. Hexanoyl-[acp] + NAD+ <=> trans-Hex-2-enoyl-[acp] + NADH + H+ (R04955, EC 1.3.1.9). Catalysed by enoyl-[acyl-carrier protein] reductase I: fabI. Alternatively: Hexanoyl-[acp] + NADP+ <=> trans-Hex-2-enoyl-[acp] + NADPH + H+ (R04956, EC 1.3.1.10). Catalysed by enoyl-[acyl-carrier protein] reductase I: fabI.
(9) Hexanoyl-[acp] + Malonyl-[acyl-carrier protein] <=> 3-Oxooctanoyl-[acp]. Hexanoyl-[acp] + Malonyl-[acyl-carrier protein] <=> 3-Oxooctanoyl-[acp] + CO2 + Acyl-carrier protein (R04957, EC 2.3.1.179). Catalysed by 3-oxoacyl-[acyl-carrier-protein] synthase II: fabF.
(10) 3-Oxooctanoyl-[acp] <=> (3R)-3-Hydroxyoctanoyl-[acyl-carrier protein]. (3R)-3-Hydroxyoctanoyl-[acyl-carrier protein] + NADP+ <=> 3-Oxooctanoyl-[acp] + NADPH + H+ (R04536, EC 1.1.1.100). Catalysed by 3-oxoacyl-[acyl-carrier protein] reductase: fabG.
(11) (3R)-3-Hydroxyoctanoyl-[acyl-carrier protein] <=> trans-Oct-2-enoyl-[acp]. (3R)-3-Hydroxyoctanoyl-[acyl-carrier protein] <=> trans-Oct-2-enoyl-[acp] + H2O (R04537, EC 4.2.1.59). Catalysed by 3-hydroxyacyl-[acyl-carrier-protein] dehydratase: fabZ_1, fabZ_2.
(12) trans-Oct-2-enoyl-[acp] <=> Octanoyl-[acp]. Octanoyl-[acp] + NAD+ <=> trans-Oct-2-enoyl-[acp] + NADH + H+ (R04958, EC 1.3.1.9). Catalysed by enoyl-[acyl-carrier protein] reductase I: fabI. Alternatively: Octanoyl-[acp] + NADP+ <=> trans-Oct-2-enoyl-[acp] + NADPH + H+ (R04959, EC 1.3.1.10). Catalysed by enoyl-[acyl-carrier protein] reductase I: fabI.
(13) Octanoyl-[acp] + Malonyl-[acyl-carrier protein] <=> 3-Oxodecanoyl-[acp]. Octanoyl-[acp] + Malonyl-[acyl-carrier protein] <=> 3-Oxodecanoyl-[acp] + CO2 + Acyl-carrier protein (R04960, EC 2.3.1.179). Catalysed by 3-oxoacyl-[acyl-carrier-protein] synthase II: fabF.
(14) 3-Oxodecanoyl-[acp] <=> (3R)-3-Hydroxydecanoyl-[acyl-carrier protein]. (3R)-3-Hydroxydecanoyl-[acyl-carrier protein] + NADP+ <=> 3-Oxodecanoyl-[acp] + NADPH (R04534, EC 1.1.1.100). Catalysed by 3-oxoacyl-[acyl-carrier protein] reductase: fabG.
(15) (3R)-3-Hydroxydecanoyl-[acyl-carrier protein] <=> trans-Dec-2-enoyl-[acp]. (3R)-3-Hydroxydecanoyl-[acyl-carrier protein] <=> trans-Dec-2-enoyl-[acp] + H2O (R04535, EC 4.2.1.59). Catalysed by 3-hydroxyacyl-[acyl-carrier-protein] dehydratase: fabZ_1, fabZ_2.
(16) trans-Dec-2-enoyl-[acp] <=> Decanoyl-[acp]. Decanoyl-[acp] + NAD+ <=> trans-Dec-2-enoyl-[acp] + NADH + H+ (R04961, EC 1.3.1.9). Catalysed by enoyl-[acyl-carrier protein] reductase I: fabI. Alternatively: Decanoyl-[acp] + NADP+ <=> trans-Dec-2-enoyl-[acp] + NADPH + H+ (R04962, EC 1.3.1.10). Catalysed by enoyl-[acyl-carrier protein] reductase I: fabI.
(17) Decanoyl-[acp] + Malonyl-[acyl-carrier protein] <=> 3-Oxododecanoyl-[acp]. Decanoyl-[acp] + Malonyl-[acyl-carrier protein] <=> 3-Oxododecanoyl-[acp] + CO2 + Acyl-carrier protein (R04963, EC 2.3.1.179). Catalysed by 3-oxoacyl-[acyl-carrier-protein] synthase II: fabF.
(18) 3-Oxododecanoyl-[acp] <=> (3R)-3-Hydroxydodecanoyl-[acyl-carrier protein]. (3R)-3-Hydroxydodecanoyl-[acyl-carrier protein] + NADP+ <=> 3-Oxododecanoyl-[acp] + NADPH + H+ (R04964, EC 1.1.1.100). Catalysed by 3-oxoacyl-[acyl-carrier protein] reductase: fabG.
(19) (3R)-3-Hydroxydodecanoyl-[acyl-carrier protein] <=> trans-Dodec-2-enoyl-[acp]. (3R)-3-Hydroxydodecanoyl-[acyl-carrier protein] <=> trans-Dodec-2-enoyl-[acp] + H2O (R04965, EC 4.2.1.59). Catalysed by 3-hydroxyacyl-[acyl-carrier-protein] dehydratase: fabZ_1, fabZ_2.
(20) trans-Dodec-2-enoyl-[acp] <=> Dodecanoyl-[acyl-carrier protein]. Dodecanoyl-[acyl-carrier protein] + NAD+ <=> trans-Dodec-2-enoyl-[acp] + NADH + H+ (R04724, EC 1.3.1.9). Catalysed by enoyl-[acyl-carrier protein] reductase I: fabI. Alternatively: Dodecanoyl-[acyl-carrier protein] + NADP+ <=> trans-Dodec-2-enoyl-[acp] + NADPH + H+ (R04725, EC 1.3.1.10). Catalysed by enoyl-[acyl-carrier protein] reductase I: fabI.
(21) Dodecanoyl-[acyl-carrier protein] + Malonyl-[acyl-carrier protein] <=> 3-Oxotetradecanoyl-[acp]. Dodecanoyl-[acyl-carrier protein] + Malonyl-[acyl-carrier protein] <=> 3-Oxotetradecanoyl-[acp] + CO2 + Acyl-carrier protein (R04726, EC 2.3.1.179). Catalysed by 3-oxoacyl-[acyl-carrier-protein] synthase II: fabF.
(22) 3-Oxotetradecanoyl-[acp] <=> (3R)-3-Hydroxytetradecanoyl-[acyl-carrier protein]. (3R)-3-Hydroxytetradecanoyl-[acyl-carrier protein] + NADP+ <=> 3-Oxotetradecanoyl-[acp] + NADPH + H+ (R04566, EC 1.1.1.100). Catalysed by 3-oxoacyl-[acyl-carrier protein] reductase: fabG.
(23) (3R)-3-Hydroxytetradecanoyl-[acyl-carrier protein] <=> trans-Tetradec-2-enoyl-[acp]. (3R)-3-Hydroxytetradecanoyl-[acyl-carrier protein] <=> trans-Tetradec-2-enoyl-[acp] + H2O (R04568, EC 4.2.1.59). Catalysed by 3-hydroxyacyl-[acyl-carrier-protein] dehydratase: fabZ_1, fabZ_2.
(24) trans-Tetradec-2-enoyl-[acp] <=> Tetradecanoyl-[acp]. Tetradecanoyl-[acp] + NAD+ <=> trans-Tetradec-2-enoyl-[acp] + NADH + H+ (R04966, EC 1.3.1.9). Catalysed by enoyl-[acyl-carrier protein] reductase I: fabI. Alternatively: Tetradecanoyl-[acp] + NADP+ <=> trans-Tetradec-2-enoyl-[acp] + NADPH + H+ (R04967, EC 1.3.1.10). Catalysed by enoyl-[acyl-carrier protein] reductase I: fabI.
(25) Tetradecanoyl-[acp] + Malonyl-[acyl-carrier protein] <=> 3-Oxohexadecanoyl-[acp]. Tetradecanoyl-[acp] + Malonyl-[acyl-carrier protein] <=> 3-Oxohexadecanoyl-[acp] + CO2 + Acyl-carrier protein (R04968, EC 2.3.1.179). Catalysed by 3-oxoacyl-[acyl-carrier-protein] synthase II: fabF.
(26) 3-Oxohexadecanoyl-[acp] <=> (3R)-3-Hydroxypalmitoyl-[acyl-carrier protein]. (3R)-3-Hydroxypalmitoyl-[acyl-carrier protein] + NADP+ <=> 3-Oxohexadecanoyl-[acp] + NADPH + H+ (R04543, EC 1.1.1.100). Catalysed by 3-oxoacyl-[acyl-carrier protein] reductase: fabG.
(27) (3R)-3-Hydroxypalmitoyl-[acyl-carrier protein] <=> trans-Hexadec-2-enoyl-[acp]. (3R)-3-Hydroxypalmitoyl-[acyl-carrier protein] <=> trans-Hexadec-2-enoyl-[acp] + H2O (R04544, EC 4.2.1.59). Catalysed by 3-hydroxyacyl-[acyl-carrier-protein] dehydratase: fabZ_1, fabZ_2.
(28) trans-Hexadec-2-enoyl-[acp] <=> Hexadecanoyl-[acp]. Hexadecanoyl-[acp] + NAD+ <=> trans-Hexadec-2-enoyl-[acp] + NADH + H+ (R04969, EC 1.3.1.9). Catalysed by enoyl-[acyl-carrier protein] reductase I: fabI. Alternatively: Hexadecanoyl-[acp] + NADP+ <=> trans-Hexadec-2-enoyl-[acp] + NADPH + H+ (R04970, EC 1.3.1.10). Catalysed by enoyl-[acyl-carrier protein] reductase I: fabI.

Tetrahydrofolate biosynthesis, GTP => THF (module M00126, complete in this genome)
(1) GTP <=> Formamidopyrimidine nucleoside triphosphate. GTP + H2O <=> Formamidopyrimidine nucleoside triphosphate (R00428, EC 3.5.4.16). Catalysed by GTP cyclohydrolase IA: folE (G8J22_01459).
(2) Formamidopyrimidine nucleoside triphosphate <=> 2,5-Diaminopyrimidine nucleoside triphosphate. Formamidopyrimidine nucleoside triphosphate + H2O <=> 2,5-Diaminopyrimidine nucleoside triphosphate + Formate (R05046, EC 3.5.4.16). Catalysed by GTP cyclohydrolase IA: folE.
(3) 2,5-Diaminopyrimidine nucleoside triphosphate <=> 2,5-Diamino-6-(5'-triphosphoryl-3',4'-trihydroxy-2'-oxopentyl)-amino-4-oxopyrimidine (R05048, EC 3.5.4.16). Catalysed by GTP cyclohydrolase IA: folE.
(4) 2,5-Diamino-6-(5'-triphosphoryl-3',4'-trihydroxy-2'-oxopentyl)-amino-4-oxopyrimidine <=> 7,8-Dihydroneopterin 3'-triphosphate. 7,8-Dihydroneopterin 3'-triphosphate + H2O <=> 2,5-Diamino-6-(5'-triphosphoryl-3',4'-trihydroxy-2'-oxopentyl)-amino-4-oxopyrimidine (R04639, EC 3.5.4.16). Catalysed by GTP cyclohydrolase IA: folE.
(5) 7,8-Dihydroneopterin 3'-triphosphate <=> Dihydroneopterin phosphate. 7,8-Dihydroneopterin 3'-triphosphate + H2O <=> Dihydroneopterin phosphate + Diphosphate (R04638, EC 3.6.1.67). Catalysed by dihydroneopterin triphosphate pyrophosphohydrolase: G8J22_01462.
(6) Dihydroneopterin phosphate <=> 7,8-Dihydroneopterin. Reaction R04621. No gene is listed for this step.
(7) 7,8-Dihydroneopterin <=> 6-(Hydroxymethyl)-7,8-dihydropterin. 7,8-Dihydroneopterin <=> Glycolaldehyde + 6-(Hydroxymethyl)-7,8-dihydropterin (R03504, EC 4.1.2.25). Catalysed by 7,8-dihydroneopterin aldolase/epimerase/oxygenase: folB (G8J22_01458).
(8) 6-(Hydroxymethyl)-7,8-dihydropterin <=> 6-Hydroxymethyl-7,8-dihydropterin diphosphate. ATP + 6-(Hydroxymethyl)-7,8-dihydropterin <=> AMP + 6-Hydroxymethyl-7,8-dihydropterin diphosphate (R03503, EC 2.7.6.3). Catalysed by 2-amino-4-hydroxy-6-hydroxymethyldihydropteridine diphosphokinase: folE.
(9) From the product of step 7: 6-(Hydroxymethyl)-7,8-dihydropterin <=> Dihydropteroate. 6-(Hydroxymethyl)-7,8-dihydropterin + 4-Aminobenzoate <=> Dihydropteroate + H2O (R03066, EC 2.5.1.15). Catalysed by dihydropteroate synthase: G8J22_01461.
(10) From the product of step 8: 6-Hydroxymethyl-7,8-dihydropterin diphosphate <=> Dihydropteroate. 6-Hydroxymethyl-7,8-dihydropterin diphosphate + 4-Aminobenzoate <=> Diphosphate + Dihydropteroate (R03067, EC 2.5.1.15). Catalysed by dihydropteroate synthase: G8J22_01461.
(11) Dihydropteroate <=> Dihydrofolate. ATP + Dihydropteroate + L-Glutamate <=> ADP + Orthophosphate + Dihydrofolate (R02237, EC 6.3.2.12, 6.3.2.17). Catalysed by dihydrofolate synthase / folylpolyglutamate synthase: fpgS_1 (G8J22_01184), fpgS_2 (G8J22_01460).
(12) Dihydrofolate <=> Tetrahydrofolate. Tetrahydrofolate + NAD+ <=> Dihydrofolate + NADH + H+ (R00936, EC 1.5.1.3). Catalysed by dihydrofolate reductase: dfrA (G8J22_01414). Alternatively: Tetrahydrofolate + NADP+ <=> Dihydrofolate + NADPH + H+ (R00939, EC 1.5.1.3). Catalysed by dihydrofolate reductase: dfrA.

De novo purine biosynthesis, PRPP + glutamine => IMP (module M00048, complete in this genome)
(1) 5-Phospho-alpha-D-ribose 1-diphosphate + L-Glutamine <=> 5-Phosphoribosylamine. 5-Phosphoribosylamine + Diphosphate + L-Glutamate <=> L-Glutamine + 5-Phospho-alpha-D-ribose 1-diphosphate + H2O (R01072, EC 2.4.2.14). Catalysed by amidophosphoribosyltransferase: purF (G8J22_00328).
(2) 5-Phosphoribosylamine <=> 5'-Phosphoribosylglycinamide. ATP + 5-Phosphoribosylamine + Glycine <=> ADP + Orthophosphate + 5'-Phosphoribosylglycinamide (R04144, EC 6.3.4.13). Catalysed by phosphoribosylamine---glycine ligase: purD (G8J22_00332).
(3) 5'-Phosphoribosylglycinamide <=> 5'-Phosphoribosyl-N-formylglycinamide. 10-Formyltetrahydrofolate + 5'-Phosphoribosylglycinamide <=> Tetrahydrofolate + 5'-Phosphoribosyl-N-formylglycinamide (R04325, EC 2.1.2.2). Catalysed by phosphoribosylglycinamide formyltransferase 1: purN (G8J22_00330).
(4) 5'-Phosphoribosyl-N-formylglycinamide <=> 2-(Formamido)-N1-(5'-phosphoribosyl)acetamidine. ATP + 5'-Phosphoribosyl-N-formylglycinamide + L-Glutamine + H2O <=> ADP + Orthophosphate + 2-(Formamido)-N1-(5'-phosphoribosyl)acetamidine + L-Glutamate (R04463, EC 6.3.5.3). Catalysed by phosphoribosylformylglycinamidine synthase subunit PurS: purS (G8J22_00325); phosphoribosylformylglycinamidine synthase subunit PurQ / glutaminase: purQ (G8J22_00326); phosphoribosylformylglycinamidine synthase subunit PurL: purL (G8J22_00327).
(5) 2-(Formamido)-N1-(5'-phosphoribosyl)acetamidine <=> Aminoimidazole ribotide. ATP + 2-(Formamido)-N1-(5'-phosphoribosyl)acetamidine <=> ADP + Orthophosphate + Aminoimidazole ribotide (R04208, EC 6.3.3.1). Catalysed by phosphoribosylformylglycinamidine cyclo-ligase: purM (G8J22_00329).
(6) Aminoimidazole ribotide <=> 5-Carboxyamino-1-(5-phospho-D-ribosyl)imidazole. ATP + Aminoimidazole ribotide + HCO3- <=> ADP + Orthophosphate + 5-Carboxyamino-1-(5-phospho-D-ribosyl)imidazole (R07404, EC 6.3.4.18). Catalysed by 5-(carboxyamino)imidazole ribonucleotide synthase: purK_1 (G8J22_00323), purK_2 (G8J22_01980).
(7) 5-Carboxyamino-1-(5-phospho-D-ribosyl)imidazole <=> 1-(5-Phospho-D-ribosyl)-5-amino-4-imidazolecarboxylate (R07405, EC 5.4.99.18). Catalysed by 5-(carboxyamino)imidazole ribonucleotide mutase: purE (G8J22_00322).
(8) 1-(5-Phospho-D-ribosyl)-5-amino-4-imidazolecarboxylate <=> 1-(5'-Phosphoribosyl)-5-amino-4-(N-succinocarboxamide)-imidazole. ATP + 1-(5-Phospho-D-ribosyl)-5-amino-4-imidazolecarboxylate + L-Aspartate <=> ADP + Orthophosphate + 1-(5'-Phosphoribosyl)-5-amino-4-(N-succinocarboxamide)-imidazole (R04591, EC 6.3.2.6). Catalysed by phosphoribosylaminoimidazole-succinocarboxamide synthase: purC (G8J22_00324).
(9) 1-(5'-Phosphoribosyl)-5-amino-4-(N-succinocarboxamide)-imidazole <=> 1-(5'-Phosphoribosyl)-5-amino-4-imidazolecarboxamide. 1-(5'-Phosphoribosyl)-5-amino-4-(N-succinocarboxamide)-imidazole <=> Fumarate + 1-(5'-Phosphoribosyl)-5-amino-4-imidazolecarboxamide (R04559, EC 4.3.2.2). Catalysed by adenylosuccinate lyase: purB_2 (G8J22_00498).
(10) 1-(5'-Phosphoribosyl)-5-amino-4-imidazolecarboxamide <=> 1-(5'-Phosphoribosyl)-5-formamido-4-imidazolecarboxamide. 10-Formyltetrahydrofolate + 1-(5'-Phosphoribosyl)-5-amino-4-imidazolecarboxamide <=> Tetrahydrofolate + 1-(5'-Phosphoribosyl)-5-formamido-4-imidazolecarboxamide (R04560, EC 2.1.2.3). Catalysed by phosphoribosylaminoimidazolecarboxamide formyltransferase / IMP cyclohydrolase: purH (G8J22_00331).
(11) 1-(5'-Phosphoribosyl)-5-formamido-4-imidazolecarboxamide <=> IMP. IMP + H2O <=> 1-(5'-Phosphoribosyl)-5-formamido-4-imidazolecarboxamide (R01127, EC 3.5.4.10). Catalysed by phosphoribosylaminoimidazolecarboxamide formyltransferase / IMP cyclohydrolase: purH.

Histidine biosynthesis, PRPP => histidine (module M00026, complete in this genome)
(1) 5-Phospho-alpha-D-ribose 1-diphosphate <=> 1-(5-Phospho-D-ribosyl)-ATP. 1-(5-Phospho-D-ribosyl)-ATP + Diphosphate <=> ATP + 5-Phospho-alpha-D-ribose 1-diphosphate (R01071, EC 2.4.2.17). Catalysed by ATP phosphoribosyltransferase: hisG (G8J22_00973); ATP phosphoribosyltransferase regulatory subunit: hisZ (G8J22_00972).
(2) 1-(5-Phospho-D-ribosyl)-ATP <=> Phosphoribosyl-AMP. 1-(5-Phospho-D-ribosyl)-ATP + H2O <=> Phosphoribosyl-AMP + Diphosphate (R04035, EC 3.6.1.31). Catalysed by phosphoribosyl-ATP pyrophosphohydrolase: hisE (G8J22_00979).
(3) Phosphoribosyl-AMP <=> 5-(5-Phospho-D-ribosylaminoformimino)-1-(5-phosphoribosyl)-imidazole-4-carboxamide. Phosphoribosyl-AMP + H2O <=> 5-(5-Phospho-D-ribosylaminoformimino)-1-(5-phosphoribosyl)-imidazole-4-carboxamide (R04037, EC 3.5.4.19). Catalysed by phosphoribosyl-AMP cyclohydrolase: hisI (G8J22_00978).
(4) 5-(5-Phospho-D-ribosylaminoformimino)-1-(5-phosphoribosyl)-imidazole-4-carboxamide <=> N-(5'-Phospho-D-1'-ribulosylformimino)-5-amino-1-(5''-phospho-D-ribosyl)-4-imidazolecarboxamide (R04640, EC 5.3.1.16). Catalysed by phosphoribosylformimino-5-aminoimidazole carboxamide ribotide isomerase: hisA (G8J22_00976).
(5) N-(5'-Phospho-D-1'-ribulosylformimino)-5-amino-1-(5''-phospho-D-ribosyl)-4-imidazolecarboxamide <=> D-erythro-1-(Imidazol-4-yl)glycerol 3-phosphate. N-(5'-Phospho-D-1'-ribulosylformimino)-5-amino-1-(5''-phospho-D-ribosyl)-4-imidazolecarboxamide + L-Glutamine <=> D-erythro-1-(Imidazol-4-yl)glycerol 3-phosphate + 1-(5'-Phosphoribosyl)-5-amino-4-imidazolecarboxamide + L-Glutamate (R04558, EC 4.3.2.10). Catalysed by imidazole glycerol-phosphate synthase subunit HisF: hisF (G8J22_00977); imidazole glycerol-phosphate synthase subunit HisH: hisH (G8J22_00975).
(6) D-erythro-1-(Imidazol-4-yl)glycerol 3-phosphate <=> 3-(Imidazol-4-yl)-2-oxopropyl phosphate. D-erythro-1-(Imidazol-4-yl)glycerol 3-phosphate <=> 3-(Imidazol-4-yl)-2-oxopropyl phosphate + H2O (R03457, EC 4.2.1.19). Catalysed by imidazoleglycerol-phosphate dehydratase: hisB (G8J22_00974).
(7) 3-(Imidazol-4-yl)-2-oxopropyl phosphate <=> L-Histidinol phosphate. L-Histidinol phosphate + 2-Oxoglutarate <=> 3-(Imidazol-4-yl)-2-oxopropyl phosphate + L-Glutamate (R03243, EC 2.6.1.9). Catalysed by histidinol-phosphate aminotransferase: hisC_2 (G8J22_00980), pat (G8J22_02091).
(8) L-Histidinol phosphate <=> L-Histidinol. L-Histidinol phosphate + H2O <=> L-Histidinol + Orthophosphate (R03013, EC 3.1.3.15). Catalysed by histidinol-phosphatase (PHP family): hisK_1 (G8J22_00971), hisK_2 (G8J22_02165).
(9) L-Histidinol <=> L-Histidinal. L-Histidinol + NAD+ <=> L-Histidinal + NADH + H+ (R03012, EC 1.1.1.23). Catalysed by histidinol dehydrogenase: hisD (G8J22_00887).
(10) L-Histidinal <=> L-Histidine. L-Histidinal + H2O + NAD+ <=> L-Histidine + NADH + H+ (R01163, EC 1.1.1.23). Catalysed by histidinol dehydrogenase: hisD.

Lysine biosynthesis, acetyl-DAP pathway, aspartate => lysine (module M00525, complete in this genome)
(1) L-Aspartate <=> 4-Phospho-L-aspartate. ATP + L-Aspartate <=> ADP + 4-Phospho-L-aspartate (R00480, EC 2.7.2.4). Catalysed by aspartate kinase: yclM_1 (G8J22_02279), yclM_2 (G8J22_02737).
(2) 4-Phospho-L-aspartate <=> L-Aspartate 4-semialdehyde. L-Aspartate 4-semialdehyde + Orthophosphate + NADP+ <=> 4-Phospho-L-aspartate + NADPH + H+ (R02291, EC 1.2.1.11). Catalysed by aspartate-semialdehyde dehydrogenase: asd (G8J22_02272).
(3) L-Aspartate 4-semialdehyde <=> (2S,4S)-4-Hydroxy-2,3,4,5-tetrahydrodipicolinate. L-Aspartate 4-semialdehyde + Pyruvate <=> (2S,4S)-4-Hydroxy-2,3,4,5-tetrahydrodipicolinate + H2O (R10147, EC 4.3.3.7). Catalysed by 4-hydroxy-tetrahydrodipicolinate synthase: dapA (G8J22_02275).
(4) (2S,4S)-4-Hydroxy-2,3,4,5-tetrahydrodipicolinate <=> 2,3,4,5-Tetrahydrodipicolinate. 2,3,4,5-Tetrahydrodipicolinate + NAD+ + H2O <=> (2S,4S)-4-Hydroxy-2,3,4,5-tetrahydrodipicolinate + NADH + H+ (R04198, EC 1.17.1.8). Catalysed by 4-hydroxy-tetrahydrodipicolinate reductase: dapB (G8J22_02274). Alternatively: 2,3,4,5-Tetrahydrodipicolinate + NADP+ + H2O <=> (2S,4S)-4-Hydroxy-2,3,4,5-tetrahydrodipicolinate + NADPH + H+ (R04199, EC 1.17.1.8). Catalysed by 4-hydroxy-tetrahydrodipicolinate reductase: dapB.
(5) 2,3,4,5-Tetrahydrodipicolinate <=> N-Acetyl-L-2-amino-6-oxopimelate. 2,3,4,5-Tetrahydrodipicolinate + Acetyl-CoA + H2O <=> N-Acetyl-L-2-amino-6-oxopimelate + CoA (R04364, EC 2.3.1.89). Catalysed by tetrahydrodipicolinate N-acetyltransferase: dapH_2 (G8J22_02277).
(6) N-Acetyl-L-2-amino-6-oxopimelate <=> N6-Acetyl-LL-2,6-diaminoheptanedioate. N6-Acetyl-LL-2,6-diaminoheptanedioate + 2-Oxoglutarate <=> N-Acetyl-L-2-amino-6-oxopimelate + L-Glutamate (R04467, EC 2.6.1.-). Catalysed by aminotransferase: dapX_1 (G8J22_00093), dapX_2 (G8J22_00105), dapX_3 (G8J22_00211), dapX_4 (G8J22_02273).
(7) N6-Acetyl-LL-2,6-diaminoheptanedioate <=> LL-2,6-Diaminoheptanedioate. N6-Acetyl-LL-2,6-diaminoheptanedioate + H2O <=> Acetate + LL-2,6-Diaminoheptanedioate (R02733, EC 3.5.1.47). Catalysed by N-acetyldiaminopimelate deacetylase: G8J22_02276.
(8) LL-2,6-Diaminoheptanedioate <=> meso-2,6-Diaminoheptanedioate (R02735, EC 5.1.1.7). Catalysed by diaminopimelate epimerase: dapF (G8J22_02280).
(9) meso-2,6-Diaminoheptanedioate <=> L-Lysine. meso-2,6-Diaminoheptanedioate <=> L-Lysine + CO2 (R00451, EC 4.1.1.20). Catalysed by diaminopimelate decarboxylase: lysA (G8J22_02278).

Methionine biosynthesis, aspartate => homoserine => methionine (module M00017, complete in this genome)
(1) L-Aspartate <=> 4-Phospho-L-aspartate. Reaction R00480 (yclM_1, yclM_2), as in step 1 of module M00525.
(2) 4-Phospho-L-aspartate <=> L-Aspartate 4-semialdehyde. Reaction R02291 (asd), as in step 2 of module M00525.
(3) L-Aspartate 4-semialdehyde <=> L-Homoserine. L-Homoserine + NAD+ <=> L-Aspartate 4-semialdehyde + NADH + H+ (R01773, EC 1.1.1.3). Catalysed by homoserine dehydrogenase: G8J22_02738. Alternatively: L-Homoserine + NADP+ <=> L-Aspartate 4-semialdehyde + NADPH + H+ (R01775, EC 1.1.1.3). Catalysed by homoserine dehydrogenase: G8J22_02738.
(4) L-Homoserine <=> O-Succinyl-L-homoserine. Succinyl-CoA + L-Homoserine <=> CoA + O-Succinyl-L-homoserine (R01777, EC 2.3.1.46). Catalysed by homoserine O-succinyltransferase/O-acetyltransferase: metAA (G8J22_02068).
(5) O-Succinyl-L-homoserine <=> L-Cystathionine. O-Succinyl-L-homoserine + L-Cysteine <=> L-Cystathionine + Succinate (R03260, EC 2.5.1.48). Catalysed by cystathionine gamma-synthase: metI (G8J22_00893).
(6) From the product of step 3: L-Homoserine <=> O-Phospho-L-homoserine. ATP + L-Homoserine <=> ADP + O-Phospho-L-homoserine (R01771, EC 2.7.1.39). Catalysed by homoserine kinase: thrB_2 (G8J22_01822), thrB_3 (G8J22_02740).
(7) O-Phospho-L-homoserine <=> L-Cystathionine. Reaction R13363. No gene is listed for this step.
(8) L-Cystathionine <=> L-Homocysteine. L-Cystathionine + H2O <=> L-Homocysteine + Ammonia + Pyruvate (R01286, EC 4.4.1.13). Catalysed by cysteine-S-conjugate beta-lyase: metC_1 (G8J22_00103), metB (G8J22_00306), metC_2 (G8J22_02548); cysteine-S-conjugate beta-lyase: patB (G8J22_02667).
(9) L-Homocysteine <=> L-Methionine. 5-Methyltetrahydropteroyltri-L-glutamate + L-Homocysteine <=> Tetrahydropteroyltri-L-glutamate + L-Methionine (R04405, EC 2.1.1.14). Catalysed by 5-methyltetrahydropteroyltriglutamate--homocysteine methyltransferase: metE_1 (G8J22_00291).

Citrate cycle, first carbon oxidation, oxaloacetate => 2-oxoglutarate (module M00010, complete in this genome)
(1) Oxaloacetate + Acetyl-CoA <=> Citrate. Citrate + CoA <=> Acetyl-CoA + H2O + Oxaloacetate (R00351, EC 2.3.3.1, 2.3.3.5). Catalysed by citrate synthase: citZ (G8J22_00303).
(2) Citrate <=> Isocitrate. Citrate <=> cis-Aconitate + H2O (R01325, EC 4.2.1.3). Catalysed by aconitate hydratase: citB (G8J22_00302). Then: Isocitrate <=> cis-Aconitate + H2O (R01900, EC 4.2.1.3). Catalysed by aconitate hydratase: citB. Alternatively: Citrate <=> Isocitrate (R01324, EC 4.2.1.3). Catalysed by aconitate hydratase: citB.
(3) Isocitrate <=> 2-Oxoglutarate. Isocitrate + NADP+ <=> Oxalosuccinate + NADPH + H+ (R01899, EC 1.1.1.42). Catalysed by isocitrate dehydrogenase: icd (G8J22_00304). Then: Oxalosuccinate <=> 2-Oxoglutarate + CO2 (R00268, EC 1.1.1.42). Catalysed by isocitrate dehydrogenase: icd. Alternatively: Isocitrate + NADP+ <=> 2-Oxoglutarate + CO2 + NADPH + H+ (R00267, EC 1.1.1.42). Catalysed by isocitrate dehydrogenase: icd.

UDP-MurNAc biosynthesis, Fru-6P => UDP-MurNAc (module M00995, complete in this genome)
(1) D-Fructose 6-phosphate <=> D-Glucosamine 6-phosphate. L-Glutamine + D-Fructose 6-phosphate <=> L-Glutamate + D-Glucosamine 6-phosphate (R00768, EC 2.6.1.16). Catalysed by glutamine---fructose-6-phosphate transaminase (isomerizing): glmS (G8J22_01702).
(2) D-Glucosamine 6-phosphate <=> alpha-D-Glucosamine 1-phosphate. alpha-D-Glucosamine 1-phosphate <=> D-Glucosamine 6-phosphate (R02060, EC 5.4.2.10). Catalysed by phosphoglucosamine mutase: glmM (G8J22_01703).
(3) alpha-D-Glucosamine 1-phosphate <=> N-Acetyl-alpha-D-glucosamine 1-phosphate. Acetyl-CoA + alpha-D-Glucosamine 1-phosphate <=> CoA + N-Acetyl-alpha-D-glucosamine 1-phosphate (R05332, EC 2.3.1.157). Catalysed by bifunctional UDP-N-acetylglucosamine pyrophosphorylase / glucosamine-1-phosphate N-acetyltransferase: glmU (G8J22_01884).
(4) N-Acetyl-alpha-D-glucosamine 1-phosphate <=> UDP-N-acetyl-alpha-D-glucosamine. UTP + N-Acetyl-alpha-D-glucosamine 1-phosphate <=> Diphosphate + UDP-N-acetyl-alpha-D-glucosamine (R00416, EC 2.7.7.23). Catalysed by bifunctional UDP-N-acetylglucosamine pyrophosphorylase / glucosamine-1-phosphate N-acetyltransferase: glmU.
(5) UDP-N-acetyl-alpha-D-glucosamine <=> UDP-N-acetyl-3-(1-carboxyvinyl)-D-glucosamine. Phosphoenolpyruvate + UDP-N-acetyl-alpha-D-glucosamine <=> UDP-N-acetyl-3-(1-carboxyvinyl)-D-glucosamine + Orthophosphate (R00660, EC 2.5.1.7). Catalysed by UDP-N-acetylglucosamine 1-carboxyvinyltransferase: murA1_1 (G8J22_01155), murA1_2 (G8J22_01875).
(6) UDP-N-acetyl-3-(1-carboxyvinyl)-D-glucosamine <=> UDP-N-acetylmuramate. UDP-N-acetylmuramate + NAD+ <=> UDP-N-acetyl-3-(1-carboxyvinyl)-D-glucosamine + NADH + H+ (R03191, EC 1.3.1.98). Catalysed by UDP-N-acetylmuramate dehydrogenase: murB (G8J22_01708). Alternatively: UDP-N-acetylmuramate + NADP+ <=> UDP-N-acetyl-3-(1-carboxyvinyl)-D-glucosamine + NADPH + H+ (R03192, EC 1.3.1.98). Catalysed by UDP-N-acetylmuramate dehydrogenase: murB.

Tryptophan biosynthesis, chorismate => tryptophan (module M00023, complete in this genome)
(1) Chorismate <=> Anthranilate. Chorismate + Ammonia <=> Anthranilate + Pyruvate + H2O (R00985, EC 4.1.3.27). Catalysed by anthranilate synthase component I: pabB (G8J22_02769); anthranilate synthase component II: pabA (G8J22_02770). Alternatively: Chorismate + L-Glutamine <=> Anthranilate + Pyruvate + L-Glutamate (R00986, EC 4.1.3.27). Catalysed by anthranilate synthase component I: pabB; anthranilate synthase component II: pabA.
(2) Anthranilate <=> N-(5-Phospho-D-ribosyl)anthranilate. N-(5-Phospho-D-ribosyl)anthranilate + Diphosphate <=> Anthranilate + 5-Phospho-alpha-D-ribose 1-diphosphate (R01073, EC 2.4.2.18). Catalysed by anthranilate phosphoribosyltransferase: trpD (G8J22_02586).
(3) N-(5-Phospho-D-ribosyl)anthranilate <=> 1-(2-Carboxyphenylamino)-1-deoxy-D-ribulose 5-phosphate (R03509, EC 5.3.1.24). Catalysed by phosphoribosylanthranilate isomerase: trpF (G8J22_02589).
(4) 1-(2-Carboxyphenylamino)-1-deoxy-D-ribulose 5-phosphate <=> Indoleglycerol phosphate. 1-(2-Carboxyphenylamino)-1-deoxy-D-ribulose 5-phosphate <=> Indoleglycerol phosphate + CO2 + H2O (R03508, EC 4.1.1.48). Catalysed by indole-3-glycerol phosphate synthase: trpC (G8J22_02587).
(5) Indoleglycerol phosphate <=> L-Tryptophan. L-Serine + Indoleglycerol phosphate <=> L-Tryptophan + D-Glyceraldehyde 3-phosphate + H2O (R02722, EC 4.2.1.20). Catalysed by tryptophan synthase alpha chain: trpA (G8J22_02591); tryptophan synthase beta chain: trpB (G8J22_02590).

Glycolysis, core module involving three-carbon compounds (module M00002, complete in this genome)
(1) Glycerone phosphate <=> D-Glyceraldehyde 3-phosphate. D-Glyceraldehyde 3-phosphate <=> Glycerone phosphate (R01015, EC 5.3.1.1). Catalysed by triosephosphate isomerase (TIM): tpiA (G8J22_01723).
(2) D-Glyceraldehyde 3-phosphate <=> 3-Phospho-D-glyceroyl phosphate. D-Glyceraldehyde 3-phosphate + Orthophosphate + NAD+ <=> 3-Phospho-D-glyceroyl phosphate + NADH + H+ (R01061, EC 1.2.1.12). Catalysed by glyceraldehyde 3-phosphate dehydrogenase (phosphorylating): gapA1_1 (G8J22_01725), gapA1_2 (G8J22_02677), gap (G8J22_02708).
(3) 3-Phospho-D-glyceroyl phosphate <=> 3-Phospho-D-glycerate. ATP + 3-Phospho-D-glycerate <=> ADP + 3-Phospho-D-glyceroyl phosphate (R01512, EC 2.7.2.3). Catalysed by phosphoglycerate kinase: pgk (G8J22_01724).
(4) 3-Phospho-D-glycerate <=> 2-Phospho-D-glycerate. 2-Phospho-D-glycerate <=> 3-Phospho-D-glycerate (R01518, EC 5.4.2.11). Catalysed by 2,3-bisphosphoglycerate-dependent phosphoglycerate mutase: gpmA_3 (G8J22_00804), gpmA_4 (G8J22_01812).
(5) 2-Phospho-D-glycerate <=> Phosphoenolpyruvate. 2-Phospho-D-glycerate <=> Phosphoenolpyruvate + H2O (R00658, EC 4.2.1.11). Catalysed by enolase 1/2/3: eno2 (G8J22_01722).
(6) Phosphoenolpyruvate <=> Pyruvate. ATP + Pyruvate <=> ADP + Phosphoenolpyruvate (R00200, EC 2.7.1.40). Catalysed by pyruvate kinase: pyk (G8J22_01394).

Ornithine biosynthesis, glutamate => ornithine (module M00028, complete in this genome)
(1) L-Glutamate <=> N-Acetyl-L-glutamate. Acetyl-CoA + L-Glutamate <=> CoA + N-Acetyl-L-glutamate (R00259, EC 2.3.1.1). Catalysed by glutamate N-acetyltransferase / amino-acid N-acetyltransferase: argJ (G8J22_02065); N-acetylglutamate synthase: ypeA_1 (G8J22_00107), ypeA_2 (G8J22_01465).
(2) N-Acetyl-L-glutamate <=> N-Acetyl-L-glutamate 5-phosphate. ATP + N-Acetyl-L-glutamate <=> ADP + N-Acetyl-L-glutamate 5-phosphate (R02649, EC 2.7.2.8). Catalysed by acetylglutamate kinase: argB (G8J22_02064).
(3) N-Acetyl-L-glutamate 5-phosphate <=> N-Acetyl-L-glutamate 5-semialdehyde. N-Acetyl-L-glutamate 5-semialdehyde + Orthophosphate + NADP+ <=> N-Acetyl-L-glutamate 5-phosphate + NADPH + H+ (R03443, EC 1.2.1.38). Catalysed by N-acetyl-gamma-glutamyl-phosphate reductase: argC (G8J22_02066).
(4) N-Acetyl-L-glutamate 5-semialdehyde <=> N-Acetylornithine. N-Acetylornithine + 2-Oxoglutarate <=> N-Acetyl-L-glutamate 5-semialdehyde + L-Glutamate (R02283, EC 2.6.1.11). Catalysed by acetylornithine/N-succinyldiaminopimelate aminotransferase: argD (G8J22_02063).
(5) N-Acetylornithine <=> L-Ornithine. N-Acetylornithine + L-Glutamate <=> L-Ornithine + N-Acetyl-L-glutamate (R02282, EC 2.3.1.35). Catalysed by glutamate N-acetyltransferase / amino-acid N-acetyltransferase: argJ.

Pentose phosphate pathway, oxidative phase, glucose-6P => ribulose-5P (module M00006, complete in this genome)
(1) beta-D-Glucose 6-phosphate <=> D-Glucono-1,5-lactone 6-phosphate. beta-D-Glucose 6-phosphate + NADP+ <=> D-Glucono-1,5-lactone 6-phosphate + NADPH + H+ (R02736, EC 1.1.1.363, 1.1.1.49). Catalysed by glucose-6-phosphate 1-dehydrogenase: zwf (G8J22_02526). Alternatively: beta-D-Glucose 6-phosphate + NAD+ <=> D-Glucono-1,5-lactone 6-phosphate + NADH + H+ (R10907, EC 1.1.1.363). Catalysed by glucose-6-phosphate 1-dehydrogenase: zwf.
